bile acid 7alpha-dehydroxylation in an organism or community that the file does not name
Subsystem of BH (cumbof/muODE), a genome-scale metabolic model of an organism or community that the file does not name. It holds 6 reactions and 4 genes.

- NAD + Choloyl-CoA ⇌ 2 H+ + NADH + 3-dehydrocholoyl-CoA in the cytosol. BAIAEUBSP-RXN (EC 1.1.1.395), encoded by CP136423_1_888.
- NAD + 3-dehydrocholoyl-CoA → H+ + NADH + 3-dehydro-delta4-choloyl-CoA in the cytosol. BAI3OXO-OXRED-RXN (EC 1.3.1.115), encoded by CP136423_1_290 or CP136423_1_955.
- H+ + NADH + 12-alpha-hydroxy-3 oxochol-4-enoate → NAD + (5beta,12alpha)-12-hydroxy-3-oxocholan-24-oate in the cytosol. rxn43871_c0 (EC 1.3.1.114), encoded by CP136423_1_1586.
- NAD + Chenodeoxycholoyl-CoA ⇌ 2 H+ + NADH + 3-dehydrochenodeoxycholoyl-CoA in the cytosol. 3-hydroxy bile acid-CoA-ester 3-dehydrogenase (EC 1.1.1.395), encoded by CP136423_1_888.
- NAD + 3-dehydrochenodeoxycholoyl-CoA ⇌ H+ + NADH + 7alpha-hydroxy-3-oxochol-4-en-24-oyl-CoA in the cytosol. 3-oxocholoyl-CoA 4-desaturase (EC 1.3.1.115), encoded by CP136423_1_290 or CP136423_1_955.
- H+ + NADH + 3-oxochol-4-en-24-oate-c0 → NAD + 3-Oxo-5beta-cholanate in the cytosol. 3-dehydro-bile acid Δ4,6-reductase (EC 1.3.1.114), encoded by CP136423_1_1586.

Genes: CP136423_1_290, CP136423_1_955, CP136423_1_888, CP136423_1_1586